Peptide metabolism in Helicobacter pylori Aklavik86
Subsystem of AGORA2 Helicobacter pylori Aklavik86, a genome-scale metabolic model of Helicobacter pylori Aklavik86, version 2.01. It holds 18 reactions and 2 genes.
Reactions are grouped by the subsystem they have in other AGORA2 strains.

1. Hydrolysis of L-alanyl-L-aspartate (ALAASP1c), EC 3.4.11.23
   L-alanyl-L-aspartate + Water ⇌ L-alanine + L-aspartate  (cytoplasm)
   Genes: HPAKL86_RS01010 or HPAKL86_RS01945

2. Hydrolysis of L-alanyl-L-glutamine (ALAGLN1c), EC 3.4.11.23
   L-alanyl-L-glutamine + Water ⇌ L-alanine + L-glutamine  (cytoplasm)
   Genes: HPAKL86_RS01010 or HPAKL86_RS01945

3. Hydrolysis of L-alanyl-L-glutamate (ALAGLU1c), EC 3.4.11.23
   L-alanyl-L-glutamate + Water ⇌ L-alanine + L-glutamate  (cytoplasm)
   Genes: HPAKL86_RS01010 or HPAKL86_RS01945

4. Hydrolysis of L-alanylglycine (ALAGLY1c), EC 3.4.11.23
   L-alanylglycine + Water ⇌ L-alanine + Glycine  (cytoplasm)
   Genes: HPAKL86_RS01010 or HPAKL86_RS01945

5. Hydrolysis of L-alanyl-L-histidine (ALAHIS1c), EC 3.4.11.23
   L-alanyl-L-histidine + Water ⇌ L-alanine + L-histidine  (cytoplasm)
   Genes: HPAKL86_RS01010 or HPAKL86_RS01945

6. Hydrolysis of L-alanyl-L-leucine (ALALEU1c), EC 3.4.11.23
   L-alanyl-L-leucine + Water ⇌ L-alanine + L-leucine  (cytoplasm)
   Genes: HPAKL86_RS01010 or HPAKL86_RS01945

7. Hydrolysis of L-alanyl-L-threonine (ALATHR1c), EC 3.4.11.23
   L-alanyl-L-threonine + Water ⇌ L-alanine + L-threonine  (cytoplasm)
   Genes: HPAKL86_RS01010 or HPAKL86_RS01945

8. Hydrolysis of L-methionyl-L-alanine (METALA1c), EC 3.4.11.23
   Water + L-methionyl-L-alanine ⇌ L-alanine + L-methionine  (cytoplasm)
   Genes: HPAKL86_RS01010 or HPAKL86_RS01945

9. Hydrolysis of Glycyl-L-methionine (GLYMET1c), EC 3.4.11.23
   Glycyl-L-methionine + Water ⇌ Glycine + L-methionine  (cytoplasm)
   Genes: HPAKL86_RS01010 or HPAKL86_RS01945

10. Hydrolysis of Glycyl-L-asparagine (GLYASN1c), EC 3.4.11.23
   Glycyl-L-asparagine + Water ⇌ L-asparagine + Glycine  (cytoplasm)
   Genes: HPAKL86_RS01010 or HPAKL86_RS01945

11. Hydrolysis of Glycyl-L-aspartate (GLYASP1c), EC 3.4.11.23
   Glycyl-L-aspartate + Water ⇌ L-aspartate + Glycine  (cytoplasm)
   Genes: HPAKL86_RS01010 or HPAKL86_RS01945

12. Hydrolysis of Glycyl-L-glutamine (GLYGLN1c), EC 3.4.11.23
   Glycyl-L-glutamine + Water ⇌ L-glutamine + Glycine  (cytoplasm)
   Genes: HPAKL86_RS01010 or HPAKL86_RS01945

13. Hydrolysis of Glycyl-L-glutamate (GLYGLU1c), EC 3.4.11.23
   Glycyl-L-glutamate + Water ⇌ L-glutamate + Glycine  (cytoplasm)
   Genes: HPAKL86_RS01010 or HPAKL86_RS01945

14. Hydrolysis of Glycylleucine (GLYLEUHYDROc), EC 3.4.11.2
   Glycylleucine + Water ⇌ Glycine + L-leucine  (cytoplasm)
   Genes: HPAKL86_RS01010 or HPAKL86_RS01945

15. Hydrolysis of Glycylphenylalanine (GLYPHEHYc), EC 3.4.11.2
   Glycylphenylalanine + Water ⇌ Glycine + L-phenylalanine  (cytoplasm)
   Genes: HPAKL86_RS01010 or HPAKL86_RS01945

16. Hydrolysis of Prolylglycine (GLYPROPRO1c), EC 3.4.13.18
   Glycylproline + Water ⇌ Glycine + L-proline  (cytoplasm)
   Genes: HPAKL86_RS01010 or HPAKL86_RS01945

17. Hydrolysis of Glycyl-L-tyrosine (GLYTYR1c), EC 3.4.11.23
   Glycyl-L-tyrosine + Water ⇌ Glycine + L-tyrosine  (cytoplasm)
   Genes: HPAKL86_RS01010 or HPAKL86_RS01945

18. Gly-Cys aminopeptidase (AMPTASEGC)
   Gly-Cys + Water → L-cysteine + Glycine  (cytoplasm)
   Genes: HPAKL86_RS01010 or HPAKL86_RS01945